A KEGG organism pathway
Organism: Erythrobacter sp. JK5 (Prokaryotes > Bacteria > Alphaproteobacteria > Erythrobacter)
The steps and any description are KEGG's general ones. This genome's genes are matched to them by orthology.

Reaction sequence 1 (genes listed for only part of it):
1. Chorismate <=> 4-Hydroxybenzoate. Reaction R01302. No gene is listed for this step.
2. 4-Hydroxybenzoate + all-trans-Polyprenyl diphosphate => 4-Hydroxy-3-polyprenylbenzoate. all-trans-Polyprenyl diphosphate + 4-Hydroxybenzoate <=> 4-Hydroxy-3-polyprenylbenzoate + Diphosphate (R05000, EC 2.5.1.39). Catalysed by 4-hydroxybenzoate polyprenyltransferase: KDC96_07695.
3. 4-Hydroxy-3-polyprenylbenzoate => 2-Polyprenylphenol. Reaction R04985. No gene is listed for this step.
4. 2-Polyprenylphenol => 2-Polyprenyl-6-hydroxyphenol. Reaction R08768. No gene is listed for this step.
5. 2-Polyprenyl-6-hydroxyphenol => 2-Polyprenyl-6-methoxyphenol. 2-Polyprenyl-6-hydroxyphenol + S-Adenosyl-L-methionine <=> 2-Polyprenyl-6-methoxyphenol + S-Adenosyl-L-homocysteine (R08769, EC 2.1.1.222). Catalysed by 2-polyprenyl-6-hydroxyphenyl methylase / 3-demethylubiquinone-9 3-methyltransferase: ubiG (KDC96_14705).
6. 2-Polyprenyl-6-methoxyphenol => 2-Methoxy-6-all-trans-polyprenyl-1,4-benzoquinol. 2-Polyprenyl-6-methoxyphenol + Oxygen <=> 2-Methoxy-6-all-trans-polyprenyl-1,4-benzoquinol + H2O (R12658, EC 1.14.13.-). Catalysed by 2-octaprenyl-6-methoxyphenol hydroxylase: KDC96_01895.
7. 2-Methoxy-6-all-trans-polyprenyl-1,4-benzoquinol => 5-Methoxy-2-methyl-3-(all-trans-polyprenyl)benzene-1,4-diol. S-Adenosyl-L-methionine + 2-Methoxy-6-all-trans-polyprenyl-1,4-benzoquinol <=> S-Adenosyl-L-homocysteine + 5-Methoxy-2-methyl-3-(all-trans-polyprenyl)benzene-1,4-diol (R09737, EC 2.1.1.201). Catalysed by demethylmenaquinone methyltransferase / 2-methoxy-6-polyprenyl-1,4-benzoquinol methylase: KDC96_15520.
8. 5-Methoxy-2-methyl-3-(all-trans-polyprenyl)benzene-1,4-diol => 3-Demethylubiquinol. 5-Methoxy-2-methyl-3-(all-trans-polyprenyl)benzene-1,4-diol + Reduced acceptor + Oxygen <=> 3-Demethylubiquinol + Acceptor + H2O (R12067, EC 1.14.99.60). Catalysed by 3-demethoxyubiquinol 3-hydroxylase: KDC96_13220.
9. 3-Demethylubiquinol => Ubiquinol. S-Adenosyl-L-methionine + 3-Demethylubiquinol <=> S-Adenosyl-L-homocysteine + Ubiquinol (R12657, EC 2.1.1.64). Catalysed by 2-polyprenyl-6-hydroxyphenyl methylase / 3-demethylubiquinone-9 3-methyltransferase: ubiG.

Further reactions:
* Demethylmenaquinol => Menaquinol. Demethylmenaquinol + S-Adenosyl-L-methionine <=> Menaquinol + S-Adenosyl-L-homocysteine (R09736, EC 2.1.1.163). Catalysed by demethylmenaquinone methyltransferase / 2-methoxy-6-polyprenyl-1,4-benzoquinol methylase: KDC96_15520.
* Links 2-Polyprenyl-3-methyl-6-methoxy-1,4-benzoquinone and 2-Polyprenyl-3-methyl-5-hydroxy-6-methoxy-1,4-benzoquinone. 2-Polyprenyl-3-methyl-6-methoxy-1,4-benzoquinone + Reduced acceptor + Oxygen <=> 2-Polyprenyl-3-methyl-5-hydroxy-6-methoxy-1,4-benzoquinone + Acceptor + H2O (R08775, EC 1.14.13.-). Catalysed by 3-demethoxyubiquinol 3-hydroxylase: KDC96_13220.
* 3-(4-Hydroxyphenyl)pyruvate => Homogentisate. 3-(4-Hydroxyphenyl)pyruvate + Oxygen <=> Homogentisate + CO2 (R02521, EC 1.13.11.27). Catalysed by 4-hydroxyphenylpyruvate dioxygenase: hppD (KDC96_10235).
* 2-Polyprenyl-6-methoxyphenol + Oxygen <=> 2-Polyprenyl-6-methoxy-1,4-benzoquinone + H2O (R08773, EC 1.14.13.-). Catalysed by 2-octaprenyl-6-methoxyphenol hydroxylase: KDC96_01895.
* 2-Polyprenyl-6-methoxy-1,4-benzoquinone + S-Adenosyl-L-methionine <=> 2-Polyprenyl-3-methyl-6-methoxy-1,4-benzoquinone + S-Adenosyl-L-homocysteine (R08774). Catalysed by demethylmenaquinone methyltransferase / 2-methoxy-6-polyprenyl-1,4-benzoquinol methylase: KDC96_15520.

Name of this pathway: Ubiquinone and other terpenoid-quinone biosynthesis - Erythrobacter sp. JK5
KEGG pathway eryt00130
Class: Metabolism > Metabolism of cofactors and vitamins

Ubiquinone (UQ), also called coenzyme Q, and plastoquinone (PQ) are electron carriers in oxidative phosphorylation and photosynthesis, respectively. The quinoid nucleus of ubiquinone is derived from the shikimate pathway; 4-hydroxybenzoate is directly formed from chorismate in bacteria, while it can be formed from either chorismate or tyrosine in yeast. The following biosynthesis of terpenoid moiety involves reactions of prenylation, decarboxylation, and three hydroxylations alternating with three methylations. The order of these reactions are somewhat different between bacteria and yeast. Phylloquinone (vitamin K1), menaquinone (vitamin K2), and tocopherol (vitamin E) are fat-soluble vitamins. Phylloquinone is a compound present in all photosynthetic plants serving as a cofactor for photosystem I-mediated electron transport. Menaquinone is an obligatory component of the electron-transfer pathway in bacteria.
